AGORA2 Escherichia coli NE098: Starch and sucrose metabolism
Organism: Escherichia coli NE098
27 reactions and 28 genes.

1. 1,4-beta-D-Glucan glucohydrolase (BGLA), EC 3.2.1.21
   cellobiose + H2O -> 2 D-glucose  (cytosol)
   Genes: WP_000871478.1

2. beta-glucosidase (methyl-alpha-D-glucoside) (MADGBG), EC 3.2.1.21
   H2O + alpha-Methyl-D-glucoside <-> D-glucose + methanol  (cytosol)
   Genes: WP_000871478.1

3. beta-glucosidase (MBDGBG), EC 3.2.1.21
   H2O + beta-Methylglucoside <-> D-glucose + methanol  (cytosol)
   Genes: WP_000871478.1

4. Maltose phosphorylase (MLTP4), EC 2.4.1.8
   Maltose + phosphate <-> beta D-Glucose 1-phosphate + D-glucose  (cytosol)
   Genes: BC02_RS10515 and BC02_RS10515

5. alpha,alpha-Trehalose:orthophosphate beta-D-glucosyltransferase (TREGLUDR2), EC 2.4.1.64
   phosphate + Trehalose <-> beta D-Glucose 1-phosphate + D-glucose  (cytosol)
   Genes: BC02_RS10515 and BC02_RS10515

6. Sucrose:sucrose 1F-beta-D-fructosyltransferase (S1FBFRCTSLT)
   2 Sucrose <-> 1F-beta-D-Fructosylsucrose + D-glucose  (cytosol)
   Genes: BC02_RS06165 or WP_001301736.1

7. beta-glucoside kinase, cellobiose kinase (CELLBK)
   ATP + cellobiose -> 6-Phospho-beta-D-glucosyl-(1,4)-D-glucose + ADP + H+  (cytosol)
   Genes: WP_001116570.1 or BC02_RS08115

8. glycogen synthase (ADPGlc) (GLCS1), EC 2.4.1.21
   ADP alpha-D-glucoside(2-) -> ADP + Glycogen + H+  (cytosol)
   Genes: BC02_RS22560

9. glycogen phosphorylase (GLCP)
   Glycogen + phosphate -> D-Glucose 1-phosphate  (cytosol)
   Genes: BC02_RS22485 or (WP_000993447.1 or WP_000081903.1 or BC02_RS22555)

10. 3 phospho D glyceroyl phosphate alpha D glucose 1 phosphate 6 phosphotransferase (G16BPSi)
   3-Phospho-D-glyceroyl phosphate + D-Glucose 1-phosphate -> 3-Phospho-D-glycerate + Alpha-D-Glucose 1,6-bisphosphate  (cytosol)
   Genes: BC02_RS25575

11. D Glucose 1 phosphate D glucose 1 phosphate 6 phosphotransferase irreversible (G1PPTi)
   2 D-Glucose 1-phosphate + H+ -> Alpha-D-Glucose 1,6-bisphosphate + D-glucose  (cytosol)
   Genes: WP_001301733.1

12. Maltodextrin phosphorylase (maltopentaose) (MLTP1), EC 2.4.1.1
   maltopentaose + phosphate <-> D-Glucose 1-phosphate + Maltotetraose  (cytosol)
   Genes: BC02_RS22485

13. Maltodextrin phosphorylase (maltohexaose) (MLTP2), EC 2.4.1.1
   Maltohexaose + phosphate <-> D-Glucose 1-phosphate + maltopentaose  (cytosol)
   Genes: BC02_RS22485

14. Maltodextrin phosphorylase (maltoheptaose) (MLTP3), EC 2.4.1.1
   maltoheptaose + phosphate <-> D-Glucose 1-phosphate + Maltohexaose  (cytosol)
   Genes: BC02_RS22485

15. Amylomaltase (maltohexaose) (AMALT4), EC 2.4.1.25
   Maltose + Maltohexaose -> D-glucose + maltoheptaose  (cytosol)
   Genes: BC02_RS22480

16. Amylomaltase (maltopentaose) (AMALT3), EC 2.4.1.25
   Maltose + maltopentaose -> D-glucose + Maltohexaose  (cytosol)
   Genes: BC02_RS22480

17. Amylomaltase (maltotetraose) (AMALT2), EC 2.4.1.25
   Maltose + Maltotetraose -> D-glucose + maltopentaose  (cytosol)
   Genes: BC02_RS22480

18. maltose-6-phosphate hydrolase (MALT6PH), EC 3.2.1.122
   H2O + Maltose 6-phosphate -> D-Glucose 6-phosphate + D-glucose  (cytosol)
   Genes: BC02_RS24375

19. alpha,alpha-trehalose-phosphate synthase (UDP-forming) (TRE6PS), EC 2.4.1.15
   D-Glucose 6-phosphate + UDPglucose -> H+ + alpha,alpha-Trehalose 6-phosphate + UDP  (cytosol)
   Genes: BC02_RS13905

20. trehalose-6-phosphate hydrolase (TRE6PH), EC 3.2.1.93
   H2O + alpha,alpha-Trehalose 6-phosphate -> D-Glucose 6-phosphate + D-glucose  (cytosol)
   Genes: BC02_RS27310

21. trehalose-phosphatase (TRE6PP), EC 3.1.3.12
   H2O + alpha,alpha-Trehalose 6-phosphate -> phosphate + Trehalose  (cytosol)
   Genes: BC02_RS13910

22. maltose trehalose isomerase (MTI), EC 5.4.99.16
   Trehalose <-> Maltose  (cytosol)
   Genes: BC02_RS20030 or WP_000064253.1

23. Amylomaltase (maltotriose) (AMALT1), EC 2.4.1.25
   Maltose + maltotriose -> D-glucose + Maltotetraose  (cytosol)
   Genes: BC02_RS22480

24. Alpha-Glucosidase (MALT), EC 3.2.1.20
   H2O + Maltose -> 2 D-glucose  (cytosol)
   Genes: (WP_000695517.1 or WP_000380861.1) or BC02_RS03090

25. maltose O-acetyltransferase (MALTATr), EC 2.3.1.79
   Acetyl-CoA + Maltose <-> Acetyl-maltose + CoA  (cytosol)
   Genes: WP_000102553.1 or BC02_RS03395

26. Alpha, Alpha-Trehalase (TREH), EC 3.2.1.28
   H2O + Trehalose -> 2 D-glucose  (cytosol)
   Genes: WP_000934216.1 or BC02_RS23210

27. UDPglucose Pyrophosphohydrolase (UDPGP), EC 3.6.1.45, 3.6.1.8, 3.6.1.9
   H2O + UDPglucose -> D-Glucose 1-phosphate + 2 H+ + UMP  (cytosol)
   Genes: BC02_RS03500